erythro-tetrahydrobiopterin biosynthesis I in an organism or community that the file does not name
Subsystem of filtered-Reactions.tbl (DriesClose/Validation-PaRMMoSaHN), a genome-scale metabolic model of an organism or community that the file does not name. It holds 5 reactions and 1 gene.

1. GTP 7,8-8,9-dihydrolase, EC 3.5.4.16
   H2O + GTP => 2 H+ + Formate + 7,8-Dihydroneopterin 3'-triphosphate  (cytosol)
   Genes: EABAIN_06155

2. formamidopyrimidine nucleoside triphosphate amidohydrolase, EC 3.5.4.16
   H2O + Formamidopyrimidine nucleoside triphosphate <=> H+ + Formate + 2,5-Diaminopyrimidine nucleoside triphosphate  (cytosol)
   Genes: EABAIN_06155

3. 2,5-Diaminopyrimidine nucleoside triphosphate mutase, EC 3.5.4.16
   2,5-Diaminopyrimidine nucleoside triphosphate <=> 2,5-Diamino-6-(5'-triphosphoryl-3',4'-trihydroxy-2'-oxopentyl)- amino-4-oxopyrimidine  (cytosol)
   Genes: EABAIN_06155

4. 2-Amino-4-hydroxy-6-(erythro-1,2,3-trihydroxypropyl) dihydropteridine triphosphate hydrolase, EC 3.5.4.16
   2,5-Diamino-6-(5'-triphosphoryl-3',4'-trihydroxy-2'-oxopentyl)- amino-4-oxopyrimidine => H2O + 7,8-Dihydroneopterin 3'-triphosphate  (cytosol)
   Genes: EABAIN_06155

5. GTP 8,9-hydrolase, EC 3.5.4.16
   H2O + GTP => H+ + Formamidopyrimidine nucleoside triphosphate  (cytosol)
   Genes: EABAIN_06155